A KEGG organism pathway
Organism: Hymenobacter sp. APR13 (Prokaryotes > Bacteria > Bacteroidota > Hymenobacter)
Projected from a reference pathway through KEGG orthologs, so not all of it need apply to this organism.

[Genes]
* N008_04265: hypothetical protein [K03685; EC 3.1.26.3]
* N008_06850: hypothetical protein [K13288; EC 3.1.-.-]

This pathway is Ribosome biogenesis in eukaryotes - Hymenobacter sp. APR13.
KEGG pathway hym03008
Class: Genetic Information Processing > Translation
